One subsystem of Generated by homology with MetaCyc database (JunGeng/Microbiota-D3), a genome-scale metabolic model of [Ruminococcus] lactaris ATCC 29176: 4 reactions and 5 genes.

- ATP + (R)-glycerate → 2-phospho-D-glycerate + ADP + H+ in the system. glycerate 2-kinase (EC 2.7.1.165), encoded by NQ541_RS11105.
- 2-phospho-D-glycerate ⇌ phosphoenolpyruvate + H2O in the system. enolase;phosphoglycerate enolase;phosphopyruvate hydratase (EC 4.2.1.11), encoded by eno or WP_005612618.1.
- ADP + phosphoenolpyruvate + H+ → ATP + pyruvate in the system. pyruvate kinase (EC 2.7.1.40), encoded by pyk.
- coenzyme A + 2 Oxidized-ferredoxins + pyruvate ⇌ acetyl-CoA + CO2 + H+ + 2 Reduced-ferredoxins in the system. pyruvate synthase;pyruvate:ferredoxin oxidoreductase;pyruvate ferredoxin oxidoreductase;pyruvate-ferredoxin oxidoreductase (EC 1.2.7.1), encoded by nifJ.

Genes: NQ541_RS11105, nifJ, eno, WP_005612618.1, pyk

Subsystem: Entner-Doudoroff pathway II (non-phosphorylative)